Path2Models BMID000000140769: Vitamin B6 metabolism
Organism: Shigella flexneri 2a str. 2457T
19 reactions and 19 genes.
The model assigns no subsystems; reactions are grouped by the KEGG pathway of their KEGG reaction, so a group may be only a fragment of its pathway. Arrows are two-way because the pipeline did not curate directions.

1. Pyridoxamine-5'-phosphate:oxygen oxidoreductase (deaminating), EC 1.4.3.5
   H2O + pyridoxamine 5'-phosphate(1-) + dioxygen <-> NH4(+) + pyridoxal 5'-phosphate + hydrogen peroxide  (intracellular)
   Genes: S1795 or MetaCyc_PDXH_MONOMER

2. Pyridoxamine:oxygen oxidoreductase (deaminating), EC 1.4.3.5
   H2O + dioxygen + pyridoxaminium(1+) <-> NH4(+) + hydrogen peroxide + pyridoxal  (intracellular)
   Genes: S1795

3. ATP:pyridoxal 5'-phosphotransferase, EC 2.7.1.35
   H(+) + pyridoxal 5'-phosphate + ADP <-> ATP + pyridoxal  (intracellular)
   Genes: S1793 or S2619 or MetaCyc_PDXY_MONOMER or MetaCyc_PDXK_MONOMER

4. Pyridoxine:oxygen oxidoreductase (deaminating), EC 1.1.3.12, 1.4.3.5
   dioxygen + pyridoxine <-> hydrogen peroxide + pyridoxal  (intracellular)
   Genes: S1795

5. Pyridoxine:NADP+ 4-oxidoreductase, EC 1.1.1.65
   H(+) + pyridoxal + NADPH <-> pyridoxine + NADP(+)  (intracellular)
   Genes: S1795

6. ATP:pyridoxine 5'-phosphotransferase, EC 2.7.1.-, 2.7.1.35
   H(+) + pyridoxine 5'-phosphate(2-) + ADP <-> ATP + pyridoxine  (intracellular)
   Genes: S1793 or S2619 or MetaCyc_PDXK_MONOMER or MetaCyc_PDXY_MONOMER

7. pyridoxine-5'-phosphate phosphohydrolase, EC 3.1.3.74
   H2O + pyridoxine 5'-phosphate(2-) <-> pyridoxine + phosphate  (intracellular)
   Genes: S1793 or S2619

8. pyridoxal-5'-phosphate phosphohydrolase, EC 3.1.3.74
   pyridoxal + phosphate <-> pyridoxal 5'-phosphate + H2O  (intracellular)
   Genes: S1793 or S2619

9. Pyridoxine 5-phosphate:oxygen oxidoreductase, EC 1.4.3.5
   dioxygen + pyridoxine 5'-phosphate(2-) <-> pyridoxal 5'-phosphate + hydrogen peroxide  (intracellular)
   Genes: S1795 or MetaCyc_PDXH_MONOMER

10. Pyridoxamine-5'-phosphate:2-oxoglutarate aminotransferase, EC 2.6.1.54, 4.1.3.38
   pyruvate + pyridoxamine 5'-phosphate(1-) <-> D-alanine zwitterion + pyridoxal 5'-phosphate  (intracellular)
   Genes: MetaCyc_GLYA_MONOMER or MetaCyc_DADX_MONOMER

11. ATP:pyridoxal 5'-phosphotransferase, EC 2.7.1.35
   H(+) + pyridoxamine 5'-phosphate(1-) + ADP <-> ATP + pyridoxaminium(1+)  (intracellular)
   Genes: S1793 or S2619 or MetaCyc_PDXK_MONOMER

12. pyridoxamine-5'-phosphate phosphohydrolase, EC 3.1.3.74
   H2O + pyridoxamine 5'-phosphate(1-) <-> pyridoxaminium(1+) + phosphate  (intracellular)
   Genes: S1793 or S2619

13. pyridoxine 5'-phosphate synthase, EC 2.6.99.2
   H(+) + 2 H2O + pyridoxine 5'-phosphate(2-) + phosphate <-> 3-ammonio-2-oxopropyl phosphate(1-) + 1-deoxy-D-xylulose 5-phosphate(2-)  (intracellular)
   Genes: S2799 or MetaCyc_PDXJ_MONOMER

14. R07406, EC 1.1.1.262
   2 H(+) + (2S)-2-amino-3-oxo-4-(phosphonatooxy)butanoate <-> 3-ammonio-2-oxopropyl phosphate(1-) + CO(2)  (intracellular)

15. O-Phospho-4-hydroxy-L-threonine phospho-lyase (adding water), EC 4.2.3.1
   H2O + 4-(phosphonooxy)-L-threonine <-> 4-hydroxy-L-threonine + phosphate  (intracellular)
   Genes: S0004

16. NAD-dependent threonine 4-phosphate dehydrogenase, EC 1.1.1.262
   2 H(+) + NADH(2-) + (2S)-2-amino-3-oxo-4-(phosphonatooxy)butanoate <-> 4-(phosphonooxy)-L-threonine + NAD(+)  (intracellular)
   Genes: S0051 or MetaCyc_PDXA_MONOMER

17. 4-phospho-D-erythronate:NAD+ 2-oxidoreductase, EC 1.1.1.290
   H(+) + NADH(2-) + (R)-3-hydroxy-2-oxo-4-(phosphonatoooxy)butanoate <-> 4-O-phosphonato-D-erythronate(3-) + NAD(+)  (intracellular)
   Genes: S2531 or MetaCyc_PDXB_MONOMER

18. D-erythrose 4-phosphate:NAD+ oxidoreductase, EC 1.2.1.72
   H2O + D-erythrose 4-phosphate(2-) + NAD(+) <-> 2 H(+) + NADH(2-) + 4-O-phosphonato-D-erythronate(3-)  (intracellular)
   Genes: S3112 or MetaCyc_EPD_MONOMER

19. O-Phospho-4-hydroxy-L-threonine:2-oxoglutarate aminotransferase, EC 2.6.1.52
   2-oxoglutarate + 4-(phosphonooxy)-L-threonine <-> (R)-3-hydroxy-2-oxo-4-(phosphonatoooxy)butanoate + L-glutamate  (intracellular)
   Genes: S0966 or MetaCyc_SERC_MONOMER

Genes: S1795, MetaCyc_PDXH_MONOMER, S1793, S2619, MetaCyc_PDXK_MONOMER, MetaCyc_PDXY_MONOMER, S0004, S0051, MetaCyc_PDXA_MONOMER, S0966, MetaCyc_SERC_MONOMER, S2531, MetaCyc_PDXB_MONOMER, S3112, MetaCyc_EPD_MONOMER, S2799, MetaCyc_PDXJ_MONOMER, MetaCyc_GLYA_MONOMER, MetaCyc_DADX_MONOMER